Histidine metabolism in Limosilactobacillus equigenerosi
Subsystem of Lactobacillus equigenerosi strain NRIC 0697 (Tjmoutinho/Lactobacillus), a genome-scale metabolic model of Limosilactobacillus equigenerosi. It holds 3 reactions and 3 genes.
The model file names no subsystems; reactions are grouped by the subsystem or pathway that their identifiers have in BiGG, VMH, KEGG or MetaCyc, so a group may be only a fragment of its pathway.

- H2O + Anserine <-> beta-Alanine + 1-Methylhistidine in the cytosol. beta-Alanyl-N(pai)-methyl-L-histidine hydrolase (EC 3.4.13.20, 3.4.13.5), encoded by 417373_._4_._peg_._986.
- D-erythro-imidazol-glycerol-phosphate -> H2O + imidazole acetol-phosphate in the cytosol. D-erythro-1-(Imidazol-4-yl)glycerol 3-phosphate hydro-lyase (EC 4.2.1.19), encoded by 417373_._4_._peg_._838.
- L-Glutamate + 5-Formiminotetrahydrofolate <-> Tetrahydrofolate + N-Formimino-L-glutamate in the cytosol. 5-Formiminotetrahydrofolate:L-glutamate N-formiminotransferase (EC 2.1.2.5), encoded by 417373_._4_._peg_._516.

Genes: 417373_._4_._peg_._986, 417373_._4_._peg_._838, 417373_._4_._peg_._516